D-Alanine metabolism in an organism or community that the file does not name
Subsystem of bin24.mdl (vicru93/Community-scale-metabolic-modelling-in-AD), a genome-scale metabolic model of an organism or community that the file does not name. It holds 3 reactions and 6 genes.
The model file names no subsystems; reactions are grouped by the subsystem or pathway that their identifiers have in BiGG, VMH, KEGG or MetaCyc, so a group may be only a fragment of its pathway.

reaction | equation | compartment | EC | gene rule | PMID
alanine racemase | L-Alanine <-> D-Alanine | cytosol | 5.1.1.1 | bin24_SPAdes_re-assembly_contigs.fa_assembly.RAST.CDS.1706_mRNA and bin24_SPAdes_re-assembly_contigs.fa_assembly.RAST.CDS.1706 | -
D-AlanineD-Alanine ligase (ADP-forming) | ATP + 2 D-Alanine -> ADP + Phosphate + H+ + Ala-Ala | cytosol | 6.3.2.4 | bin24_SPAdes_re-assembly_contigs.fa_assembly.RAST.CDS.1166 and bin24_SPAdes_re-assembly_contigs.fa_assembly.RAST.CDS.1166_mRNA and bin24_SPAdes_re-assembly_contigs.fa_assembly.RAST.CDS.65_mRNA and bin24_SPAdes_re-assembly_contigs.fa_assembly.RAST.CDS.65 | -
D-Alanine:2-oxoglutarate aminotransferase | Pyruvate + D-Glutamate -> 2-Oxoglutarate + D-Alanine | cytosol | 2.6.1.21 | - | -

Genes: bin24_SPAdes_re-assembly_contigs.fa_assembly.RAST.CDS.1706_mRNA, bin24_SPAdes_re-assembly_contigs.fa_assembly.RAST.CDS.1706, bin24_SPAdes_re-assembly_contigs.fa_assembly.RAST.CDS.1166, bin24_SPAdes_re-assembly_contigs.fa_assembly.RAST.CDS.1166_mRNA, bin24_SPAdes_re-assembly_contigs.fa_assembly.RAST.CDS.65_mRNA, bin24_SPAdes_re-assembly_contigs.fa_assembly.RAST.CDS.65